# Degradation of aromatic compounds - Cutibacterium acnes 266
KEGG pathway paw01220
Organism: Cutibacterium acnes 266 (Prokaryotes > Bacteria > Actinomycetota > Cutibacterium)
The steps and any description are KEGG's general ones. This genome's genes are matched to them by orthology.
Class: Pathway map

Reactions
* trans-Cinnamate => cis-3-(3-Carboxyethenyl)-3,5-cyclohexadiene-1,2-diol. trans-Cinnamate + Oxygen + NADH + H+ <=> cis-3-(3-Carboxyethenyl)-3,5-cyclohexadiene-1,2-diol + NAD+ (R06783, EC 1.14.12.19). Catalysed by 3-phenylpropionate/trans-cinnamate dioxygenase ferredoxin component: PAZ_c16350.
* Phenylpropanoate => cis-3-(Carboxy-ethyl)-3,5-cyclo-hexadiene-1,2-diol. Phenylpropanoate + Oxygen + NADH + H+ <=> cis-3-(Carboxy-ethyl)-3,5-cyclo-hexadiene-1,2-diol + NAD+ (R06782, EC 1.14.12.19). Catalysed by 3-phenylpropionate/trans-cinnamate dioxygenase ferredoxin component: PAZ_c16350.
